Model Exported from COBRA Toolbox (emilpaulitz/PCM): MetaCyc:homocysteine and cysteine interconversion
Organism: an organism or community that the file does not name
4 reactions.

1. L-serine hydro-lyase (adding homocysteine; L-cystathionine-forming), EC 4.2.1.22
   Homocysteine + Serine + 0.446751 prot_standard -> H2O, water + Cystathionine  (chloroplast)
   Rhea 10112, 10113; KEGG R01290; MetaNetX MNXR97019
   Note: Evidence and GPR from Uniprot or BRENDA

2. L-serine hydro-lyase (adding homocysteine; L-cystathionine-forming) (reversible), EC 4.2.1.22
   H2O, water + Cystathionine + 0.446751 prot_standard -> Homocysteine + Serine  (chloroplast)
   Rhea 10112, 10113; KEGG R01290; MetaNetX MNXR97019
   Note: Evidence and GPR from Uniprot or BRENDA

3. O-succinyl-L-homoserine succinate-lyase (adding cysteine) (reversible), EC 2.5.1.48
   Succinate + Cystathionine + 0.446751 prot_standard -> Cysteine + O-Succinyl-L-homoserine  (chloroplast)
   Rhea 20397, 20398; KEGG R03260; MetaNetX MNXR104380
   Note: Imported from aragem model, gpr from Uniprot

4. O-succinyl-L-homoserine succinate-lyase (adding cysteine), EC 2.5.1.48
   Cysteine + O-Succinyl-L-homoserine + 0.446751 prot_standard -> Succinate + Cystathionine  (chloroplast)
   Rhea 20397, 20398; KEGG R03260; MetaNetX MNXR104380
   Note: Imported from aragem model, gpr from Uniprot